A KEGG organism pathway
Organism: Lawsonella clevelandensis (Prokaryotes > Bacteria > Actinomycetota > Lawsonella)
Projected from a reference pathway through KEGG orthologs, so not all of it need apply to this organism.

Reactions
Hydrogen sulfide => L-Cysteine. O-Acetyl-L-serine + Hydrogen sulfide <=> L-Cysteine + Acetate (R00897, EC 2.5.1.47). Catalysed by cysteine synthase: AL705_02010.

The pathway described above: Sulfur cycle - Lawsonella clevelandensis
KEGG pathway cbq01320
Class: Pathway map

Modules complete in this genome
Cysteine biosynthesis, serine => cysteine (M00021)
